Path2Models BMID000000141945: Cysteine and methionine metabolism
Organism: Waddlia chondrophila (strain ATCC VR-1470 / WSU 86-1044)
22 reactions and 21 genes.
The model assigns no subsystems; reactions are grouped by the KEGG pathway of their KEGG reaction, so a group may be only a fragment of its pathway. Arrows are two-way because the pipeline did not curate directions.

1. L-serine hydro-lyase (adding homocysteine; L-cystathionine-forming) (MNXR1363_i), EC 4.2.1.22
   H2O + L-cystathionine dizwitterion ⇌ homocysteine zwitterion + L-serine  (intracellular)
   Genes: wcw_1144 or MetaCyc_GHGA_1144_MONOMER

2. L-cystathionine L-homocysteine-lyase (deaminating; pyruvate-forming) (MNXR1361_i), EC 4.4.1.8
   H2O + L-cystathionine dizwitterion ⇌ homocysteine zwitterion + NH4(+) + pyruvate  (intracellular)
   Genes: wcw_1145

3. 5-Methyltetrahydropteroyltri-L-glutamate:L-homocysteine S-methyltransferase (MNXR7613_i), EC 2.1.1.14
   homocysteine zwitterion + 5-methyltetrahydropteroyltri-L-glutamate(4-) ⇌ tetrahydropteroyltri-L-glutamate(4-) + L-methionine zwitterion  (intracellular)
   Genes: wcw_1737 or wcw_1738 or MetaCyc_GHGA_1737_MONOMER or MetaCyc_GHGA_1738_MONOMER

4. ATP:L-methionine S-adenosyltransferase (MNXR3487_i), EC 2.5.1.6
   H2O + ATP + L-methionine zwitterion ⇌ diphosphate(3-) + S-adenosyl-L-methionine + phosphate  (intracellular)
   Genes: wcw_0127 or MetaCyc_GHGA_127_MONOMER

5. S-Adenosyl-L-methionine:DNA (cytosine-5-)-methyltransferase (MNXR59724_i), EC 2.1.1.37
   H(+) + a DNA 5-methylcytosine + S-adenosyl-L-homocysteine ⇌ DNA-Cytosines + S-adenosyl-L-methionine  (intracellular)
   Genes: wcw_1690 or MetaCyc_GHGA_1690_MONOMER

6. S-Adenosyl-L-methionine:L-homocysteine S-methyltransferase (MNXR2929_i), EC 2.1.1.-, 2.1.1.10
   H(+) + S-adenosyl-L-homocysteine + L-methionine zwitterion ⇌ homocysteine zwitterion + S-adenosyl-L-methionine  (intracellular)
   Genes: wcw_1737 or wcw_1738

7. S-Adenosyl-L-homocysteine hydrolase (MNXR578_i), EC 3.3.1.1
   S-adenosyl-L-homocysteine + H2O ⇌ homocysteine zwitterion + adenosine  (intracellular)
   Genes: wcw_1005 or MetaCyc_GHGA_1005_MONOMER

8. 5-Methyltetrahydrofolate:L-homocysteine S-methyltransferase (MNXR3495_i), EC 2.1.1.13, 2.1.1.14
   L-methionine zwitterion + (6S)-5,6,7,8-tetrahydrofolate ⇌ homocysteine zwitterion + 5-methyltetrahydrofolate(2-)  (intracellular)
   Genes: wcw_1737 or wcw_1738

9. Trimethylaminoacetate:L-homosysteine S-methyltransferase (MNXR949_i), EC 2.1.1.5
   homocysteine zwitterion + betaine ⇌ N,N-dimethylglycine zwitterion + L-methionine zwitterion  (intracellular)
   Genes: wcw_1737 or wcw_1738

10. S-(5-deoxy-D-ribos-5-yl)-L-homocysteine homocysteine-lyase [(4S)-4,5-dihydroxypentan-2,3-dione-forming] (MNXR4623_i), EC 4.4.1.21
   homocysteine zwitterion + (S)-4,5-dihydroxypentane-2,3-dione ⇌ S-(5-deoxy-D-ribos-5-yl)-L-homocysteine zwitterion  (intracellular)

11. S-Adenosyl-L-homocysteine homocysteinylribohydrolase (MNXR579_i), EC 3.2.2.9
   adenine + S-(5-deoxy-D-ribos-5-yl)-L-homocysteine zwitterion ⇌ S-adenosyl-L-homocysteine + H2O  (intracellular)

12. L-Cystine L-Cysteine-lyase (deaminating) (MNXR1351_i), EC 4.4.1.1, 4.4.1.8
   H2O + L-cystine zwitterion ⇌ NH4(+) + pyruvate + 3-disulfanyl-L-alanine zwitterion  (intracellular)
   Genes: wcw_1145

13. L-Cysteine hydrogen-sulfide-lyase (deaminating; pyruvate-forming) (MNXR32753_i), EC 4.1.99.1, 4.4.1.1, 4.4.1.8
   H2O + L-cysteine zwitterion ⇌ H(+) + NH4(+) + pyruvate + hydrogen sulfide  (intracellular)
   Genes: wcw_1145 or MetaCyc_GHGA_1145_MONOMER

14. L-cystathionine cysteine-lyase (deaminating; 2-oxobutanoate-forming) (MNXR1358_i), EC 4.4.1.1
   H2O + L-cystathionine dizwitterion ⇌ NH4(+) + 2-oxobutanoate + L-cysteine zwitterion  (intracellular)
   Genes: MetaCyc_GHGA_1145_MONOMER

15. L-cysteine:2-oxoglutarate aminotransferase (MNXR1357_i), EC 2.6.1.1
   2-oxoglutarate + L-cysteine zwitterion ⇌ 3-mercaptopyruvate + glutamate(1-)  (intracellular)
   Genes: wcw_0078

16. L-Cysteine:2-oxoglutarate aminotransferase (MNXR30967_i), EC 2.6.1.1, 2.6.1.3
   2-oxoglutarate + L-cysteine zwitterion ⇌ 3-mercaptopyruvate + L-glutamate  (intracellular)
   Genes: wcw_0078

17. L-cysteate:2-oxoglutarate aminotransferase (MNXR31786_i), EC 2.6.1.1
   2-oxoglutarate + L-cysteate(1-) ⇌ 3-sulfonatopyruvate(2-) + L-glutamate  (intracellular)
   Genes: wcw_0078 or MetaCyc_GHGA_78_MONOMER

18. 3-sulfino-L-alanine:2-oxoglutarate aminotransferase (MNXR54915_i), EC 2.6.1.-, 2.6.1.1
   2-oxoglutarate + 3-sulfino-L-alanine ⇌ 3-sulfinyl-pyruvate + L-glutamate  (intracellular)
   Genes: wcw_0078

19. L-Serine hydro-lyase (MNXR4815_i), EC 4.3.1.17
   2-aminoacrylic acid + H2O ⇌ L-serine  (intracellular)
   Genes: wcw_1079

20. ATP:L-aspartate 4-phosphotransferase (MNXR861_i), EC 2.7.2.4
   ATP + L-aspartate(1-) ⇌ 4-phosphonato-L-aspartic acid(2-) + ADP  (intracellular)
   Genes: wcw_0862 or MetaCyc_GHGA_862_MONOMER

21. L-Aspartate-4-semialdehyde:NADP+ oxidoreductase (phosphorylating) (MNXR832_i), EC 1.2.1.11
   H(+) + 4-phosphonato-L-aspartic acid(2-) + NADPH ⇌ L-aspartate 4-semialdehyde + NADP(+) + phosphate  (intracellular)
   Genes: wcw_0973 or MetaCyc_GHGA_973_MONOMER

22. L-homoserine:NADP+ oxidoreductase (MNXR3045_i), EC 1.1.1.3
   H(+) + L-aspartate 4-semialdehyde + NADPH ⇌ L-homoserine zwitterion + NADP(+)  (intracellular)